Aromatic Compounds Degradation, Toluene Pathway in an organism or community that the file does not name
Subsystem of SRR9220393.asm1 (Gibbons-Lab/2021_microbiome_course_data), a genome-scale metabolic model of an organism or community that the file does not name. It holds 9 reactions and 1 gene.
The model file names no subsystems; reactions are grouped by the subsystem or pathway that their identifiers have in BiGG, VMH, KEGG or MetaCyc, so a group may be only a fragment of its pathway.

reaction | equation | compartment | EC | gene rule | PMID
Toluene monooxygenase  pWW0 | H+ + Nicotinamide adenine dinucleotide - reduced + O2 + P-methyltoluene → 4-methylbenzyl alcohol + H2O + Nicotinamide adenine dinucleotide | cytosol | 1.14.13.- | - | -
Benzyl alcohol dehydrogenase | 4-methylbenzyl alcohol + Nicotinamide adenine dinucleotide → P-methylbenzaldehyde + H+ + Nicotinamide adenine dinucleotide - reduced | cytosol | 1.1.1.21, 1.1.1.90 | - | -
Benzaldehyde dehydrogenase | P-methylbenzaldehyde + H2O + Nicotinamide adenine dinucleotide → 2 H+ + Nicotinamide adenine dinucleotide - reduced + P-toluate | cytosol | 1.2.1.28, 1.2.1.3, 1.2.1.7 | - | -
Benzoate 1 2 dioxygenase | H+ + Nicotinamide adenine dinucleotide - reduced + O2 + P-toluate → Cis-1,2-Dihydroxy-4-methylcyclohexa-3,5-diene-1-carboxylate + Nicotinamide adenine dinucleotide | cytosol | 1.14.12.-, 1.14.12.10 | - | -
1 2 dihydrodihydroxybenzoate dehydrogenase | Cis-1,2-Dihydroxy-4-methylcyclohexa-3,5-diene-1-carboxylate + Nicotinamide adenine dinucleotide → 4-Methylcatechol + CO2 + Nicotinamide adenine dinucleotide - reduced | cytosol | 1.3.1.67 | - | -
Catechol 2 3 dioxygenase | 4-Methylcatechol + O2 → H+ + 2-Hydroxy-5-methyl-cis,cis-muconic semialdehyde | cytosol | 1.13.11.2 | - | -
2 hydroxymuconic semi aldehyde  p xylene | H2O + 2-Hydroxy-5-methyl-cis,cis-muconic semialdehyde → 2-Hydroxy-cis-hex-2,4-dienoate + Formate + H+ | cytosol | 3.7.1.9 | - | -
2 oxopent 4 enoate hydratase p xylene | 2-Hydroxy-cis-hex-2,4-dienoate + H2O → 4-Hydroxy-2-oxohexanoic acid | cytosol | 4.2.1.132, 4.2.1.80 | - | -
4-hydroxy-2-oxopentanoate aldolase(p-xylene) | 4-Hydroxy-2-oxohexanoic acid → Propanal + Pyruvate | cytosol | 4.1.2.n4, 4.1.3.39, 4.1.3.43 | k141_197_11 | -